A KEGG organism pathway
Organism: Stenotrophomonas maltophilia R551-3 (Prokaryotes > Bacteria > other Gammaproteobacteria > Stenotrophomonas)
Derived from the reference map by orthology, which does not show that the pathway is active here.

Reaction sequence 1 (genes listed for only part of it)
1. Nitrate => Nitrite. Nitrite + Acceptor + H2O <=> Nitrate + Reduced acceptor (R00798, EC 1.7.99.-). Catalysed by nitrate reductase / nitrite oxidoreductase, alpha subunit: Smal_2236; nitrate reductase / nitrite oxidoreductase, beta subunit: Smal_2235; nitrate reductase gamma subunit: Smal_2233. Alternatively: Nitrate + Hydroquinone <=> Nitrite + Quinone + H2O (R09497, EC 1.7.5.1). Catalysed by nitrate reductase / nitrite oxidoreductase, alpha subunit: Smal_2236; nitrate reductase / nitrite oxidoreductase, beta subunit: Smal_2235; nitrate reductase gamma subunit: Smal_2233.
2. Nitrite => Ammonia. Reaction R00787 or R05712. No gene is listed for this step.

This pathway is Nitrogen cycle - Stenotrophomonas maltophilia R551-3.
KEGG pathway smt01310
Class: Pathway map
